Pyrimidine metabolism in Chlamydia trachomatis serovar B (strain TZ1A828/OT)
Subsystem of Path2Models BMID000000140368, a genome-scale metabolic model of Chlamydia trachomatis serovar B (strain TZ1A828/OT). It holds 45 reactions and 36 genes.
The model assigns no subsystems; reactions are grouped by the KEGG pathway of their KEGG reaction, so a group may be only a fragment of its pathway. Arrows are two-way because the pipeline did not curate directions.

1. ATP:UMP phosphotransferase, EC 2.7.4.14, 2.7.4.22, 2.7.4.25, 2.7.4.4
   UDP + ADP <-> ATP + UMP(2-)  (intracellular)
   Genes: CTB_6831 or CTB_4541 or MetaCyc_GJU4_479_MONOMER or MetaCyc_GJU4_717_MONOMER

2. Uridine 5'-monophosphate phosphohydrolase, EC 3.1.3.1, 3.1.3.2, 3.1.3.25, 3.1.3.31, 3.1.3.5, 3.1.4.16
   H2O + UMP(2-) <-> uridine + phosphate  (intracellular)
   Genes: CTB_2121

3. GTP:uridine 5'-phosphotransferase, EC 2.7.1.48
   H(+) + uridine + GTP <-> H(+) + GDP(2-) + UMP(2-)  (intracellular)

4. GTP:cytidine 5'-phosphotransferase, EC 2.7.1.-, 2.7.1.48
   H(+) + cytidine + GTP <-> H(+) + GDP(2-) + CMP  (intracellular)

5. Uridine triphosphate pyrophosphohydrolase, EC 3.1.3.31, 3.1.4.1, 3.6.1.19, 3.6.1.23, 3.6.1.8, 3.6.1.9
   H(+) + diphosphate(3-) + UMP(2-) <-> UTP (3-) + H2O  (intracellular)
   Genes: CTB_6091

6. UTP:RNA uridylyltransferase, EC 2.7.7.48, 2.7.7.52, 2.7.7.6
   diphosphate(3-) + A 3'-phosphopolynucleotide <-> UTP (3-) + A 3'-phosphopolynucleotide  (intracellular)
   Genes: CTB_3091 or CTB_3101 or CTB_5101

7. polyribonucleotide:phosphate uridylyltransferase, EC 2.7.7.8
   UDP + A 3'-phosphopolynucleotide <-> A 3'-phosphopolynucleotide + phosphate  (intracellular)
   Genes: CTB_8501

8. CTP:RNA cytidylyltransferase (DNA-directed), EC 2.7.7.48, 2.7.7.6
   A 3'-phosphopolynucleotide + CTP(3-) <-> diphosphate(3-) + A 3'-phosphopolynucleotide  (intracellular)
   Genes: CTB_3091 or CTB_3101 or CTB_5101

9. polyribonucleotide:phosphate cytidylyltransferase, EC 2.7.7.8
   CDP + A 3'-phosphopolynucleotide <-> A 3'-phosphopolynucleotide + phosphate  (intracellular)
   Genes: CTB_8501

10. Deoxycytidine triphosphate:DNA deoxynucleotidyltransferase (DNA-directed), EC 2.7.7.7
   diphosphate(3-) + DNA <-> dCTP(3-) + DNA  (intracellular)
   Genes: CTB_0461 or CTB_0741 or CTB_1811 or CTB_2561 or CTB_3311 or CTB_4951 or CTB_5391 or CTB_5481

11. ATP:dCDP phosphotransferase, EC 2.7.4.6
   H(+) + ATP + dCDP <-> dCTP(3-) + ADP  (intracellular)
   Genes: CTB_5031 or MetaCyc_GJU4_531_MONOMER

12. dCTP aminohydrolase, EC 3.5.4.13, 3.5.4.14
   H(+) + H2O + dCTP(3-) <-> NH4(+) + dUTP(3-)  (intracellular)
   Genes: CTB_0381 or MetaCyc_GJU4_41_MONOMER

13. dUTP nucleotidohydrolase, EC 3.6.1.19, 3.6.1.23
   H2O + dUTP(3-) <-> H(+) + diphosphate(3-) + dUMP  (intracellular)
   Genes: CTB_2871 or CTB_6091 or MetaCyc_GJU4_306_MONOMER

14. ATP:dUMP phosphotransferase, EC 2.7.4.14, 2.7.4.22, 2.7.4.25, 2.7.4.4, 2.7.4.9, 2.7.4.-
   dUDP + ADP <-> dUMP + ATP  (intracellular)
   Genes: CTB_1821

15. 5,10-Methylenetetrahydrofolate:dUMP C-methyltransferase, EC 2.1.1.45
   (6R)-5,10-methylenetetrahydrofolate + dUMP <-> dTMP + dihydrofolate(2-)  (intracellular)
   Genes: MetaCyc_GJU4_645_MONOMER

16. ATP:dTMP phosphotransferase, EC 2.7.4.12, 2.7.4.9
   dTDP + ADP <-> dTMP + ATP  (intracellular)
   Genes: CTB_1821 or MetaCyc_GJU4_197_MONOMER

17. Thymidylate 5'-phosphohydrolase, EC 3.1.3.35, 3.1.3.5
   H2O + dTMP <-> thymidine + phosphate  (intracellular)
   Genes: CTB_2121

18. ATP:thymidine 5'-phosphotransferase, EC 2.7.1.21
   H(+) + dTMP + ADP <-> ATP + thymidine  (intracellular)

19. thymidine:phosphate deoxy-alpha-D-ribosyltransferase, EC 2.4.2.2, 2.4.2.4
   thymidine + phosphate <-> thymine + 2-deoxy-alpha-D-ribose 1-phosphate(2-)  (intracellular)

20. deoxythymidine triphosphate:DNA deoxynucleotidyltransferase (DNA-directed), EC 2.7.7.7
   diphosphate(3-) + DNA <-> dTTP(3-) + DNA  (intracellular)
   Genes: CTB_0461 or CTB_0741 or CTB_1811 or CTB_2561 or CTB_3311 or CTB_4951 or CTB_5391 or CTB_5481

21. ATP:dTDP phosphotransferase, EC 2.7.4.6
   H(+) + dTDP + ATP <-> dTTP(3-) + ADP  (intracellular)
   Genes: CTB_5031 or MetaCyc_GJU4_531_MONOMER

22. UMP:diphosphate phospho-alpha-D-ribosyltransferase, EC 2.4.2.9
   uracil + 5-phosphoribosyl diphosphate <-> diphosphate(3-) + UMP(2-)  (intracellular)

23. ATP:uridine 5'-phosphotransferase, EC 2.7.1.48
   H(+) + ADP + UMP(2-) <-> uridine + ATP  (intracellular)

24. Uridine:phosphate alpha-D-ribosyltransferase, EC 2.4.2.2, 2.4.2.3
   uridine + phosphate <-> uracil + alpha-D-ribose 1-phosphate(2-)  (intracellular)

25. Cytosine aminohydrolase, EC 3.5.4.1
   H(+) + H2O + cytosine <-> NH4(+) + uracil  (intracellular)
   Genes: MetaCyc_GJU4_899_MONOMER

26. CTP aminohydrolase, EC 3.5.4.13
   H(+) + H2O + CTP(3-) <-> UTP (3-) + NH4(+)  (intracellular)
   Genes: CTB_0381

27. UTP:ammonia ligase (ADP-forming), EC 6.3.4.2
   2 H(+) + CTP(3-) + ADP + phosphate <-> UTP (3-) + NH4(+) + ATP  (intracellular)
   Genes: CTB_1771

28. Cytidine aminohydrolase, EC 3.5.4.5
   H(+) + H2O + cytidine <-> NH4(+) + uridine  (intracellular)

29. ATP:UDP phosphotransferase, EC 2.7.4.6
   H(+) + UDP + ATP <-> UTP (3-) + ADP  (intracellular)
   Genes: CTB_5031 or MetaCyc_GJU4_531_MONOMER

30. UTP:L-glutamine amido-ligase (ADP-forming), EC 6.3.4.2
   2 H(+) + CTP(3-) + ADP + L-glutamate + phosphate <-> UTP (3-) + H2O + ATP + L-glutamine zwitterion  (intracellular)
   Genes: CTB_1771 or MetaCyc_GJU4_192_MONOMER

31. UTP phosphohydrolase, EC 3.1.3.31, 3.1.3.8, 3.6.1.15, 3.6.1.28, 3.6.1.3, 3.6.1.39, 3.6.1.5, 3.6.1.6, 3.6.1.9, 3.6.3.44, 3.6.4.1, 3.6.4.12, 3.6.4.13, 3.6.4.2, 3.6.4.8, 3.6.4.9
   H(+) + H(+) + UDP + phosphate <-> UTP (3-) + H2O  (intracellular)

32. UDP phosphohydrolase, EC 3.1.3.31, 3.6.1.15, 3.6.1.22, 3.6.1.42, 3.6.1.5, 3.6.1.6, 3.6.1.9, 3.6.4.9
   UDP + H2O <-> H(+) + UMP(2-) + phosphate  (intracellular)

33. ATP:dUDP phosphotransferase, EC 2.7.4.6
   H(+) + ATP + dUDP <-> dUTP(3-) + ADP  (intracellular)
   Genes: CTB_5031 or MetaCyc_GJU4_531_MONOMER

34. Cytidine-5'-monophosphate phosphohydrolase, EC 3.1.3.1, 3.1.3.2, 3.1.3.5
   H2O + CMP <-> cytidine + phosphate  (intracellular)
   Genes: CTB_2121

35. ATP:cytidine 5'-phosphotransferase, EC 2.7.1.-, 2.7.1.48, 2.7.1.76
   H(+) + CMP + ADP <-> ATP + cytidine  (intracellular)

36. 2'-Deoxyuridine 5'-diphosphate:oxidized-thioredoxin 2'-oxidoreductase, EC 1.17.4.1
   thioredoxin + UDP <-> thioredoxin disulfide + H2O + dUDP  (intracellular)
   Genes: CTB_8351 or CTB_8361 or MetaCyc_GJU4_880_MONOMER or MetaCyc_GJU4_881_MONOMER

37. NADPH:oxidized-thioredoxin oxidoreductase, EC 1.6.4.5, 1.8.1.9
   H(+) + thioredoxin disulfide + NADPH <-> thioredoxin + NADP(+)  (intracellular)
   Genes: CTB_0981 or MetaCyc_GJU4_103_MONOMER

38. 2'-Deoxycytidine diphosphate:oxidized-thioredoxin 2'-oxidoreductase, EC 1.17.4.1
   thioredoxin + CDP <-> thioredoxin disulfide + H2O + dCDP  (intracellular)
   Genes: CTB_8351 or CTB_8361 or MetaCyc_GJU4_880_MONOMER or MetaCyc_GJU4_881_MONOMER

39. ATP:dCMP phosphotransferase, EC 2.7.4.14, 2.7.4.25, 2.7.4.-
   dCDP + ADP <-> dCMP(2-) + ATP  (intracellular)
   Genes: CTB_4541 or MetaCyc_GJU4_479_MONOMER

40. 2'-Deoxycytidine 5'-monophosphate phosphohydrolase, EC 3.1.3.-, 3.1.3.5
   H2O + dCMP(2-) <-> 2'-deoxycytidine + phosphate  (intracellular)
   Genes: CTB_2121

41. dCDP nucleotidohydrolase, EC 3.6.1.12, 3.6.1.15, 3.6.1.19, 3.6.1.6, 3.6.1.9
   H2O + dCDP <-> H(+) + dCMP(2-) + phosphate  (intracellular)
   Genes: CTB_4541

42. ATP:CDP phosphotransferase, EC 2.7.4.3, 2.7.4.6
   H(+) + CDP + ATP <-> CTP(3-) + ADP  (intracellular)
   Genes: CTB_5031 or MetaCyc_GJU4_531_MONOMER

43. CTP phosphohydrolase, EC 3.1.3.2, 3.1.3.8, 3.1.4.16, 3.1.4.37, 3.6.1.15, 3.6.1.28, 3.6.1.3, 3.6.1.5, 3.6.1.6, 3.6.1.9, 3.6.3.44, 3.6.4.1, 3.6.4.12, 3.6.4.13, 3.6.4.2, 3.6.4.8, 3.6.4.9
   H2O + CTP(3-) <-> H(+) + CDP + phosphate  (intracellular)

44. ATP:CMP phosphotransferase, EC 2.7.4.14, 2.7.4.25, 2.7.4.3
   CDP + ADP <-> ATP + CMP  (intracellular)
   Genes: CTB_4541 or MetaCyc_GJU4_479_MONOMER

45. CDP phosphohydrolase, EC 3.1.3.2, 3.1.3.31, 3.1.4.16, 3.1.4.37, 3.6.1.15, 3.6.1.5, 3.6.1.6, 3.6.1.9, 3.6.4.9
   H2O + CDP <-> H(+) + CMP + phosphate  (intracellular)